One subsystem of blankName (QuantitativeBiology/ai-hackathon-humangem), a genome-scale metabolic model of Homo sapiens: 4 reactions and 3 genes.

reaction | equation | compartment | EC | gene rule | PMID
MAR06397 | H+ + lipoic acid + NADH <=> dihydrolipoate + NAD+ | cytosol | 1.8.1.4 | DLD | -
octanoyl-[acp]:protein N6-octanoyltransferase | apoA1 + octanoyl-[ACP] => [ACP] + [protein]-N6-(octanoyl)lysine | cytosol | 2.3.1.181 | LIPT2 | -
[protein]-N6-(octanoyl)-L-lysine:an [Fe-S] cluster scaffold protein carrying a [4Fe-4S]2+ cluster sulfurtransferase | [protein]-N6-(octanoyl)lysine + 5 H+ + 7 NADPH + 2 PAPS + 2 SAM => [protein]-N6-(lipoyl)lysine + 2 5-deoxyadenosine + 6 H2O + 2 methionine + 7 NADP+ + 2 PAP | cytosol | 2.8.1.8 | LIAS | -
protein N6-(dihydrolipoyl)lysine:NAD+ oxidoreductase | [protein]-N6-(lipoyl)lysine + H+ + NADH <=> [protein]-N6-(dihydrolipoyl)lysine + NAD+ | cytosol | 1.8.1.4 | DLD | -

Subsystem: Lipoic acid metabolism